Ubiquinone and other terpenoid-quinone biosynthesis in Serratia liquefaciens ATCC 27592
Subsystem of AGORA2 Serratia liquefaciens ATCC 27592, a genome-scale metabolic model of Serratia liquefaciens ATCC 27592, version 2.01. It holds 18 reactions and 17 genes.

- 2-Octaprenyl-3-methyl-6-methoxy-1,4-benzoquinone + Nicotinamide adenine dinucleotide phosphate - reduced + O2 → Water + Nicotinamide adenine dinucleotide phosphate + 2-Octaprenyl-3-methyl-5-hydroxy-6-methoxy-1,4-benzoquinone in the cytosol. oxidoreductase (EC 1.14.13.-), encoded by g.210587.CDS.1051 or g.210587.CDS.4390. MetaNetX MNXR60025.
- S-Adenosyl-L-methionine + 2-Octaprenyl-3-methyl-5-hydroxy-6-methoxy-1,4-benzoquinone ⇌ S-Adenosyl-L-homocysteine + Ubiquinone-8 in the cytosol. 3-demethylubiquinone-9 3-o-methyltransferase (EC 2.1.1.64), encoded by g.210587.CDS.3847. MetaNetX MNXR85363.
- 2-Demethylmenaquinone 8 + S-Adenosyl-L-methionine ⇌ S-Adenosyl-L-homocysteine + proton + Menaquinone 8 in the cytosol. S-adenosylmethione:2-demthylmenaquinone methyltransferase (menaquinone 8), encoded by g.210587.CDS.456. MetaNetX MNXR68360.
- S-Adenosyl-L-methionine + Demethylphylloquinone ⇌ S-Adenosyl-L-homocysteine + proton + phylloquinone in the cytosol. 2-heptaprenyl-1,4-naphthoquinone methyltransferase (EC 2.1.1.163) (EC 2.1.1.-), encoded by g.210587.CDS.456 or g.210587.CDS.456. MetaNetX MNXR74897.
- chorismate → 4-hydroxybenzoate + Pyruvate in the cytosol. Chorismate pyruvate lyase (EC 4.1.3.40), encoded by g.210587.CDS.4660. MetaNetX MNXR1161.
- 4-hydroxybenzoate + all-trans-Octaprenyl diphosphate → 3-Octaprenyl-4-hydroxybenzoate + Diphosphate in the cytosol. Hydroxybenzoate octaprenyltransferase (EC 2.5.1.39), encoded by g.210587.CDS.4594. MetaNetX MNXR55621.
- 3-Octaprenyl-4-hydroxybenzoate + proton → 2-Octaprenylphenol + Carbon dioxide in the cytosol. Octaprenyl-hydroxybenzoate decarboxylase (EC 4.1.1.-), encoded by g.210587.CDS.804 or g.210587.CDS.3780. MetaNetX MNXR3978.
- 2-Octaprenylphenol + proton + Nicotinamide adenine dinucleotide phosphate - reduced + O2 → 2-Octaprenyl-6-hydroxyphenol + Water + Nicotinamide adenine dinucleotide phosphate in the cytosol. R04987 (EC 1.14.13.-), encoded by g.210587.CDS.128. MetaNetX MNXR15867.
- 2-Octaprenyl-6-hydroxyphenol + S-Adenosyl-L-methionine → 2-Octaprenyl-6-methoxyphenol + S-Adenosyl-L-homocysteine + proton in the cytosol. 2-octaprenyl-6-hydroxyphenol methylase (EC 2.1.1.222, 2.1.1.64), encoded by g.210587.CDS.3847. MetaNetX MNXR3953.
- 2-Octaprenyl-6-methoxyphenol + O2 → 2-Octaprenyl-6-methoxy-1,4-benzoquinone + Water in the cytosol. 2-octaprenyl-6-methoxyphenol hydroxylase (EC 1.14.13.-), encoded by g.210587.CDS.4599. MetaNetX MNXR80794.
- chorismate ⇌ Isochorismate in the cytosol. isochorismate synthase (EC 5.4.99.6), encoded by g.210587.CDS.3424. MetaNetX MNXR3070.
- 2-Oxoglutarate + proton + Isochorismate → 2-Succinyl-5-enolpyruvyl-6-hydroxy-3-cyclohexene-1-carboxylate + Carbon dioxide in the cytosol. 2-succinyl-5-enolpyruvyl-6-hydroxy-3-cyclohexene-1-carboxylic-acid synthase (EC 2.2.1.9), encoded by g.210587.CDS.3584. MetaNetX MNXR57284.
- 2-Succinyl-5-enolpyruvyl-6-hydroxy-3-cyclohexene-1-carboxylate → 2-Succinyl-6-hydroxy-2,4-cyclohexadiene-1-carboxylate + Pyruvate in the cytosol. 2-succinyl-6-hydroxy-2,4-cyclohexadiene-1-carboxylate synthase (EC 4.2.99.20), encoded by g.210587.CDS.3329. MetaNetX MNXR57288.
- 2-Succinyl-6-hydroxy-2,4-cyclohexadiene-1-carboxylate → Water + o-Succinylbenzoate in the cytosol. O-succinylbenzoate-CoA synthase (EC 4.2.1.-), encoded by g.210587.CDS.3575. MetaNetX MNXR4945.
- ATP + Coenzyme A + o-Succinylbenzoate → AMP + Diphosphate + O-Succinylbenzoyl-CoA in the cytosol. o-succinylbenzoate-CoA ligase (EC 6.2.1.26), encoded by g.210587.CDS.3543. MetaNetX MNXR4944.
- O-Succinylbenzoyl-CoA → Coenzyme A + 1,4-Dihydroxy-2-naphthoate in the cytosol. naphthoate synthase (EC 4.1.3.36), encoded by g.210587.CDS.3734. MetaNetX MNXR3857.
- 1,4-Dihydroxy-2-naphthoate + Phytyl diphosphate ⇌ Carbon dioxide + Demethylphylloquinone + proton + Diphosphate in the cytosol. 1,4-dihydroxy-2-naphthoate octaprenyltransferase (EC 2.5.1.74), encoded by g.210587.CDS.4534. MetaNetX MNXR74896.
- 1,4-Dihydroxy-2-naphthoate + proton + all-trans-Octaprenyl diphosphate → 2-Demethylmenaquinol 8 + Carbon dioxide + Diphosphate in the cytosol. 1,4-dihydroxy-2-naphthoate octaprenyltransferase (EC 2.5.1.74), encoded by g.210587.CDS.4534. MetaNetX MNXR55224.

Genes: g.210587.CDS.1051, g.210587.CDS.4390, g.210587.CDS.4599, g.210587.CDS.456, g.210587.CDS.4660, g.210587.CDS.4534, g.210587.CDS.3847, g.210587.CDS.4594, g.210587.CDS.3424, g.210587.CDS.128, g.210587.CDS.3734, g.210587.CDS.804, g.210587.CDS.3780, g.210587.CDS.3584, g.210587.CDS.3329, g.210587.CDS.3543, g.210587.CDS.3575